Organism: Homo sapiens
Category: Metabolic

## Summary
A triglyceride (TG, triacylglycerol, TAG, or triacylglyceride) is an ester derived from glycerol and three fatty acids. Triglycerides are the main constituents of body fat in humans and other animals, as well as vegetable fat. They are also present in the blood to enable the bidirectional transference of adipose fat and blood glucose from the liver, and are a major component of human skin oils. (Wikipedia) De novo biosynthesis of triglycerides is also known as the phosphatidic acid pathway, and it is mainly associated with the liver and adipose tissue. All membrane-localized enzymes are coloured dark green in the image. First, dihydroxyacetone phosphate (or glycerone phosphate) from glycolysis is used by the cytosolic enzyme glycerol-3-phosphate dehydrogenase [NAD(+)] to synthesize sn-glycerol 3-phosphate. Second, the mitochondrial outer membrane enzyme glycerol-3-phosphate acyltransferase esterifies an acyl-group to the sn-1 position of sn-glycerol 3-phosphate to form 1-acyl-sn-glycerol 3-phosphate (lysophosphatidic acid or LPA). The next three steps are localized to the endoplasmic reticulum membrane. The enzyme 1-acyl-sn-glycerol-3-phosphate acyltransferase converts LPA into phosphatidic acid (1,2-diacyl-sn-glycerol 3-phosphate) by esterifying an acyl-group to the sn-2 position of the glycerol backbone. Next, magnesium-dependent phosphatidate phosphatase catalyzes the conversion of phosphatidic acid into diacylglycerol. Last, the enzyme diacylglycerol O-acyltransferase synthesizes triacylglycerol from diacylglycerol and a fatty acyl-CoA.

## Proteins
Glycerol-3-phosphate acyltransferase 1, mitochondrial (GPAM, Q9HCL2); Glycerol-3-phosphate dehydrogenase [NAD(+)], cytoplasmic (GPD1, P21695); 1-acyl-sn-glycerol-3-phosphate acyltransferase alpha (AGPAT1, Q99943); Diacylglycerol O-acyltransferase 1 (DGAT1, O75907); Phosphatidate phosphatase LPIN1 (LPIN1, Q14693)

## Metabolites
Coenzyme A; DG(22:0/21:0/0:0); Dihydroxyacetone phosphate; Docosanoyl-CoA; Glycerol 3-phosphate; Heneicosanoyl-CoA; Hydrogen Ion; LPA(22:0/0:0); NAD; NADH; PA(22:0/21:0); Palmityl-CoA; Phosphate; TG(22:0/21:0/16:0); Water

## Reactions and transport
1. NADH + Dihydroxyacetone phosphate + Hydrogen Ion => NAD + Glycerol 3-phosphate; catalyst: Glycerol-3-phosphate dehydrogenase [NAD(+)], cytoplasmic (GPD1)
2. Docosanoyl-CoA + Glycerol 3-phosphate => Coenzyme A + LPA(22:0/0:0); catalyst: Glycerol-3-phosphate acyltransferase 1, mitochondrial (GPAM)
3. Heneicosanoyl-CoA + LPA(22:0/0:0) => Coenzyme A + PA(22:0/21:0); catalyst: 1-acyl-sn-glycerol-3-phosphate acyltransferase alpha (AGPAT1)
4. PA(22:0/21:0) + Water => DG(22:0/21:0/0:0) + Phosphate; catalyst: Phosphatidate phosphatase LPIN1 (LPIN1)
5. DG(22:0/21:0/0:0) + Palmityl-CoA => Coenzyme A + TG(22:0/21:0/16:0); catalyst: Diacylglycerol O-acyltransferase 1 (DGAT1)

## Linked pathways
Glycolysis via Dihydroxyacetone phosphate

## References
PMID 18238778, PMID 21873652, PMID 16214399, PMID 8944226, PMID 24549054, PMID 7772607, PMID 14702039, PMID 17974005

Pathway: De Novo Triacylglycerol Biosynthesis TG(22:0/21:0/16:0) (SMP0026575, PW027450)